Vitamin B6 metabolism in Bifidobacterium scardovii JCM 12489 = DSM 13734
Subsystem of KBase model GCF_001042635.1, a genome-scale metabolic model of Bifidobacterium scardovii JCM 12489 = DSM 13734. It holds 7 reactions and 4 genes.
The model file names no subsystems; reactions are grouped by the subsystem or pathway that their identifiers have in BiGG, VMH, KEGG or MetaCyc, so a group may be only a fragment of its pathway.

- H2O + NAD + D-Erythrose4-phosphate -> NADH + 2 H+ + 4-Phosphoerythronate in the cytosol. D-erythrose 4-phosphate:NAD+ oxidoreductase (EC 1.2.1.72), encoded by gap [BBSC_RS08665].
- ATP + Pyridoxal <-> ADP + Pyridoxal phosphate + H+ in the cytosol. ATP:pyridoxal 5'-phosphotransferase (EC 2.7.1.35), encoded by BBSC_RS08065.
- H2O + 4-(Phosphonooxy)-threonine -> Phosphate + 4-Hydroxy-L-threonine in the cytosol. O-Phospho-4-hydroxy-L-threonine phospho-lyase (adding water) (EC 4.2.3.1), encoded by thrC [BBSC_RS08260].
- ATP + Pyridoxol <-> ADP + H+ + Pyridoxine phosphate in the cytosol. ATP:pyridoxine 5'-phosphotransferase (EC 2.7.1.-, 2.7.1.35), encoded by BBSC_RS08065.
- ATP + PM <-> ADP + H+ + Pyridoxamine phosphate in the cytosol. ATP:pyridoxal 5'-phosphotransferase (EC 2.7.1.35), encoded by BBSC_RS08065.
- 2-Oxoglutarate + 4-(Phosphonooxy)-threonine <-> L-Glutamate + 2-Oxo-3-hydroxy-4-phosphobutanoate in the cytosol. O-Phospho-4-hydroxy-L-threonine:2-oxoglutarate aminotransferase (EC 2.6.1.52), encoded by serC [BBSC_RS02905].
- L-Glutamine + Glyceraldehyde3-phosphate + D-Ribulose5-phosphate -> 3 H2O + Phosphate + Pyridoxal phosphate + L-Glutamate + H+ in the cytosol. Pyridoxal 5-phosphate synthase, no gene assigned.

Genes: gap, BBSC_RS08065, thrC, serC